Pathway: Valine, leucine and isoleucine degradation - Legionella pneumophila subsp. pneumophila LPE509
KEGG pathway lpu00280
Organism: Legionella pneumophila subsp. pneumophila LPE509 (Prokaryotes > Bacteria > other Gammaproteobacteria > Legionella)
Genes are placed on KEGG's reference pathway by orthology. The organism may not use every step.
Class: Metabolism > Amino acid metabolism

[Leucine degradation, leucine => acetoacetate + acetyl-CoA (module M00036, partly present)]
1) L-Leucine <=> 4-Methyl-2-oxopentanoate. Reaction R01090. No gene is listed for this step.
2) 4-Methyl-2-oxopentanoate + Enzyme N6-(lipoyl)lysine => [Dihydrolipoyllysine-residue (2-methylpropanoyl)transferase] S-(3-methylbutanoyl)dihydrolipoyllysine. 4-Methyl-2-oxopentanoate + Thiamin diphosphate <=> 3-Methyl-1-hydroxybutyl-ThPP + CO2 (R07601, EC 1.2.4.4). Catalysed by 2-oxoisovalerate dehydrogenase E1 component subunit alpha: LPE509_01643; 2-oxoisovalerate dehydrogenase E1 component subunit beta: LPE509_01642; 2-oxoisovalerate dehydrogenase E1 component: LPE509_00460. Then: 3-Methyl-1-hydroxybutyl-ThPP + Enzyme N6-(lipoyl)lysine <=> [Dihydrolipoyllysine-residue (2-methylpropanoyl)transferase] S-(3-methylbutanoyl)dihydrolipoyllysine + Thiamin diphosphate (R07602, EC 1.2.4.4). Catalysed by 2-oxoisovalerate dehydrogenase E1 component subunit alpha: LPE509_01643; 2-oxoisovalerate dehydrogenase E1 component subunit beta: LPE509_01642; 2-oxoisovalerate dehydrogenase E1 component: LPE509_00460.
3) [Dihydrolipoyllysine-residue (2-methylpropanoyl)transferase] S-(3-methylbutanoyl)dihydrolipoyllysine => 3-Methylbutanoyl-CoA + Enzyme N6-(dihydrolipoyl)lysine. 3-Methylbutanoyl-CoA + Enzyme N6-(dihydrolipoyl)lysine <=> CoA + [Dihydrolipoyllysine-residue (2-methylpropanoyl)transferase] S-(3-methylbutanoyl)dihydrolipoyllysine (R04097, EC 2.3.1.168). Catalysed by 2-oxoisovalerate dehydrogenase E2 component (dihydrolipoyl transacylase): LPE509_01641.
4) Enzyme N6-(dihydrolipoyl)lysine => Enzyme N6-(lipoyl)lysine. Enzyme N6-(dihydrolipoyl)lysine + NAD+ <=> Enzyme N6-(lipoyl)lysine + NADH + H+ (R07618, EC 1.8.1.4). Catalysed by dihydrolipoyl dehydrogenase: LPE509_01700.
5) From the product of step 3: 3-Methylbutanoyl-CoA => 3-Methylcrotonyl-CoA. 3-Methylbutanoyl-CoA + FAD <=> 3-Methylcrotonyl-CoA + FADH2 (R04095, EC 1.3.8.4). Catalysed by isovaleryl-CoA dehydrogenase: LPE509_01363.
6) 3-Methylcrotonyl-CoA => 3-Methylglutaconyl-CoA. ATP + 3-Methylcrotonyl-CoA + HCO3- <=> ADP + Orthophosphate + 3-Methylglutaconyl-CoA (R04138, EC 6.4.1.4). Catalysed by 3-methylcrotonyl-CoA carboxylase alpha subunit: LPE509_01358; 3-methylcrotonyl-CoA carboxylase beta subunit: LPE509_01360.
7) 3-Methylglutaconyl-CoA <=> (S)-3-Hydroxy-3-methylglutaryl-CoA. (S)-3-Hydroxy-3-methylglutaryl-CoA <=> 3-Methylglutaconyl-CoA + H2O (R02085, EC 4.2.1.18). Catalysed by methylglutaconyl-CoA hydratase: LPE509_01359.
8) (S)-3-Hydroxy-3-methylglutaryl-CoA => Acetoacetate. (S)-3-Hydroxy-3-methylglutaryl-CoA <=> Acetyl-CoA + Acetoacetate (R01360, EC 4.1.3.4). Catalysed by hydroxymethylglutaryl-CoA lyase: LPE509_01357.

[Further reactions]
Propanoyl-CoA => (S)-Methylmalonyl-CoA. ATP + Propanoyl-CoA + HCO3- <=> ADP + Orthophosphate + (S)-Methylmalonyl-CoA (R01859, EC 6.4.1.3). Catalysed by propionyl-CoA carboxylase beta subunit: LPE509_00868.
L-Leucine <=> 4-Methyl-2-oxopentanoate. L-Leucine + H2O + NAD+ <=> 4-Methyl-2-oxopentanoate + Ammonia + NADH + H+ (R01088, EC 1.4.1.9). Catalysed by leucine dehydrogenase: LPE509_00814.
3-Methyl-2-oxobutanoic acid + Thiamin diphosphate => 2-Methyl-1-hydroxypropyl-ThPP. 3-Methyl-2-oxobutanoic acid + Thiamin diphosphate <=> 2-Methyl-1-hydroxypropyl-ThPP + CO2 (R07599, EC 1.2.4.4). Catalysed by 2-oxoisovalerate dehydrogenase E1 component subunit alpha: LPE509_01643; 2-oxoisovalerate dehydrogenase E1 component subunit beta: LPE509_01642; 2-oxoisovalerate dehydrogenase E1 component: LPE509_00460.
2-Methyl-1-hydroxypropyl-ThPP + Enzyme N6-(lipoyl)lysine <=> [Dihydrolipoyllysine-residue (2-methylpropanoyl)transferase] S-(2-methylpropanoyl)dihydrolipoyllysine + Thiamin diphosphate (R07600, EC 1.2.4.4). Catalysed by 2-oxoisovalerate dehydrogenase E1 component subunit alpha: LPE509_01643; 2-oxoisovalerate dehydrogenase E1 component subunit beta: LPE509_01642; 2-oxoisovalerate dehydrogenase E1 component: LPE509_00460.
(S)-3-Methyl-2-oxopentanoic acid + Thiamin diphosphate => 2-Methyl-1-hydroxybutyl-ThPP. (S)-3-Methyl-2-oxopentanoic acid + Thiamin diphosphate <=> 2-Methyl-1-hydroxybutyl-ThPP + CO2 (R07603, EC 1.2.4.4). Catalysed by 2-oxoisovalerate dehydrogenase E1 component subunit alpha: LPE509_01643; 2-oxoisovalerate dehydrogenase E1 component subunit beta: LPE509_01642; 2-oxoisovalerate dehydrogenase E1 component: LPE509_00460.
Enzyme N6-(lipoyl)lysine + 2-Methyl-1-hydroxybutyl-ThPP => [Dihydrolipoyllysine-residue (2-methylpropanoyl)transferase] S-(2-methylbutanoyl)dihydrolipoyllysine + Thiamin diphosphate. 2-Methyl-1-hydroxybutyl-ThPP + Enzyme N6-(lipoyl)lysine <=> [Dihydrolipoyllysine-residue (2-methylpropanoyl)transferase] S-(2-methylbutanoyl)dihydrolipoyllysine + Thiamin diphosphate (R07604, EC 1.2.4.4). Catalysed by 2-oxoisovalerate dehydrogenase E1 component subunit alpha: LPE509_01643; 2-oxoisovalerate dehydrogenase E1 component subunit beta: LPE509_01642; 2-oxoisovalerate dehydrogenase E1 component: LPE509_00460.
[Dihydrolipoyllysine-residue (2-methylpropanoyl)transferase] S-(2-methylbutanoyl)dihydrolipoyllysine => (S)-2-Methylbutanoyl-CoA + Enzyme N6-(dihydrolipoyl)lysine. (S)-2-Methylbutanoyl-CoA + Enzyme N6-(dihydrolipoyl)lysine <=> CoA + [Dihydrolipoyllysine-residue (2-methylpropanoyl)transferase] S-(2-methylbutanoyl)dihydrolipoyllysine (R03174, EC 2.3.1.168). Catalysed by 2-oxoisovalerate dehydrogenase E2 component (dihydrolipoyl transacylase): LPE509_01641.
2-Methylbut-2-enoyl-CoA => (2S,3S)-3-Hydroxy-2-methylbutanoyl-CoA. (2S,3S)-3-Hydroxy-2-methylbutanoyl-CoA <=> 2-Methylbut-2-enoyl-CoA + H2O (R04204, EC 4.2.1.17). Catalysed by 3-hydroxyacyl-CoA dehydrogenase / enoyl-CoA hydratase / 3-hydroxybutyryl-CoA epimerase: LPE509_01600.
(2S,3S)-3-Hydroxy-2-methylbutanoyl-CoA <=> 2-Methylacetoacetyl-CoA. (2S,3S)-3-Hydroxy-2-methylbutanoyl-CoA + NAD+ <=> 2-Methylacetoacetyl-CoA + NADH + H+ (R04203, EC 1.1.1.35). Catalysed by 3-hydroxyacyl-CoA dehydrogenase / enoyl-CoA hydratase / 3-hydroxybutyryl-CoA epimerase: LPE509_01600.
2-Methylacetoacetyl-CoA => Propanoyl-CoA + Acetyl-CoA. Propanoyl-CoA + Acetyl-CoA <=> CoA + 2-Methylacetoacetyl-CoA (R00927, EC 2.3.1.16). Catalysed by acetyl-CoA acyltransferase: LPE509_01850.
Acetyl-CoA <=> Acetoacetyl-CoA. 2 Acetyl-CoA <=> CoA + Acetoacetyl-CoA (R00238, EC 2.3.1.16, 2.3.1.9). Catalysed by acetyl-CoA C-acetyltransferase: LPE509_01362, LPE509_01599; acetyl-CoA acyltransferase: LPE509_01850.
[Dihydrolipoyllysine-residue (2-methylpropanoyl)transferase] S-(2-methylpropanoyl)dihydrolipoyllysine => 2-Methylpropanoyl-CoA + Enzyme N6-(dihydrolipoyl)lysine. 2-Methylpropanoyl-CoA + Enzyme N6-(dihydrolipoyl)lysine <=> CoA + [Dihydrolipoyllysine-residue (2-methylpropanoyl)transferase] S-(2-methylpropanoyl)dihydrolipoyllysine (R02662, EC 2.3.1.168). Catalysed by 2-oxoisovalerate dehydrogenase E2 component (dihydrolipoyl transacylase): LPE509_01641.
2-Methylprop-2-enoyl-CoA => (S)-3-Hydroxyisobutyryl-CoA. 2-Methylprop-2-enoyl-CoA + H2O <=> (S)-3-Hydroxyisobutyryl-CoA (R04224, EC 4.2.1.17). Catalysed by 3-hydroxyacyl-CoA dehydrogenase / enoyl-CoA hydratase / 3-hydroxybutyryl-CoA epimerase: LPE509_01600.
(S)-3-Hydroxyisobutyrate <=> (S)-Methylmalonate semialdehyde. (S)-3-Hydroxyisobutyrate + NAD+ <=> (S)-Methylmalonate semialdehyde + NADH + H+ (R05066, EC 1.1.1.31). Catalysed by 3-hydroxyisobutyrate dehydrogenase: LPE509_03110.
3-Methylcrotonyl-CoA <=> 3-Hydroxyisovaleryl-CoA. 3-Hydroxyisovaleryl-CoA <=> 3-Methylcrotonyl-CoA + H2O (R04137, EC 4.2.1.17). Catalysed by 3-hydroxyacyl-CoA dehydrogenase / enoyl-CoA hydratase / 3-hydroxybutyryl-CoA epimerase: LPE509_01600.
Acetoacetate => Acetoacetyl-CoA. ATP + Acetoacetate + CoA <=> AMP + Diphosphate + Acetoacetyl-CoA (R01357, EC 6.2.1.16). Catalysed by acetoacetyl-CoA synthetase: LPE509_01356.
L-Valine <=> 3-Methyl-2-oxobutanoic acid. L-Valine + H2O + NAD+ <=> 3-Methyl-2-oxobutanoic acid + Ammonia + NADH + H+ (R01434, EC 1.4.1.9). Catalysed by leucine dehydrogenase: LPE509_00814.
2-Methyl-3-oxopropanoate => Propanoyl-CoA. 2-Methyl-3-oxopropanoate + CoA + NAD+ <=> Propanoyl-CoA + CO2 + NADH + H+ (R00922, EC 1.2.1.27). Catalysed by malonate-semialdehyde dehydrogenase (acetylating) / methylmalonate-semialdehyde dehydrogenase: LPE509_03109.
L-3-Aminoisobutanoate <=> (S)-Methylmalonate semialdehyde. L-3-Aminoisobutanoate + 2-Oxoglutarate <=> (S)-Methylmalonate semialdehyde + L-Glutamate (R04188, EC 2.6.1.22). Catalysed by 4-aminobutyrate aminotransferase / (S)-3-amino-2-methylpropionate transaminase / 5-aminovalerate transaminase: LPE509_02986.
